One subsystem of 585528.19 (emmamglass/Gardnerella_Pangenome), a genome-scale metabolic model of Gardnerella vaginalis ATCC 14018 = JCM 11026: 5 reactions and 5 genes.
The model file names no subsystems; reactions are grouped by the subsystem or pathway that their identifiers have in BiGG, VMH, KEGG or MetaCyc, so a group may be only a fragment of its pathway.
Identifiers like gvg:HMPREF0421_21285 are KEGG genes, often of other species, which seem to stand in for this genome's matching genes.

- 3,4-Dihydroxymandelaldehyde + NADH + H+ ⇌ 3,4-Dihydroxyphenylethyleneglycol + NAD in the cytosol. 3,4-Dihydroxyphenylglycolaldehyde Reductase (EC 1.1.1.1), encoded by gvg:HMPREF0421_21285 or gvg:HMPREF0421_20841.
- L-Dopa + O2 → 4-(L-Alanin-3-yl)-2-hydroxy-cis,cis-muconate 6-semialdehyde + H+ in the cytosol. 3,4-Dihydroxy-L-Phenylalanine:Oxygen 4,5-Oxidoreductase (Recyclizing) (EC 1.13.11.-, 1.13.11.29), encoded by mtv:RVBD_0781.
- 5-Carboxy-2-oxohept-3-enedioate + H+ → 2-Hydroxyhepta-2,4-dienedioate + CO2 in the cytosol. 5-Oxopent-3-ene-1,2,5-tricarboxylate carboxy-lyase (EC 4.1.1.68), encoded by aad:TC41_0457.
- 2-Oxohept-3-enedioate ⇌ 2-Hydroxyhepta-2,4-dienedioate in the cytosol. rxn02885 (EC 5.3.2.M1, 5.3.3.-), encoded by aad:TC41_0457.
- p-hydroxyphenylpyruvate → 4-Hydroxy-enol-phenylpyruvate in the cytosol. 3-(4-Hydroxyphenyl)pyruvate keto-enol-isomerase (EC 5.3.2.1), encoded by nop:Nos7524_1812.

Genes: gvg:HMPREF0421_21285, gvg:HMPREF0421_20841, mtv:RVBD_0781, aad:TC41_0457, nop:Nos7524_1812

Subsystem: Tyrosine metabolism